Nucleotide salvage pathway in Enterococcus casseliflavus EC20
Subsystem of AGORA2 Enterococcus casseliflavus EC20, a genome-scale metabolic model of Enterococcus casseliflavus EC20, version 2.01. It holds 4 reactions and 7 genes.

1. Adenine Phosphoribosyltransferase, EC 2.4.2.7, 2.4.2.8
   Adenine + 5-Phospho-alpha-D-ribose 1-diphosphate → AMP + Diphosphate  (cytosol)
   Genes: P0G38_RS08370 or ECBG_RS0103950

2. Guanine Phosphoribosyltransferase, EC 2.4.2.22, 2.4.2.7, 2.4.2.8
   Guanine + 5-Phospho-alpha-D-ribose 1-diphosphate → GMP + Diphosphate  (cytosol)
   Genes: ECBG_RS0110485

3. Hypoxanthine Phosphoribosyltransferase (Hypoxanthine), EC 2.4.2.8
   Hypoxanthine + 5-Phospho-alpha-D-ribose 1-diphosphate → IMP + Diphosphate  (cytosol)
   Genes: ECBG_RS0110485

4. uracil phosphoribosyltransferase, EC 2.4.2.9
   5-Phospho-alpha-D-ribose 1-diphosphate + uracil → Diphosphate + UMP  (cytosol)
   Genes: (upp or ECBG_RS0103705 or ECBG_RS0109795 or P0G38_RS04605) and ECBG_RS0103705